Elusimicrobium minutum Pei191 SEED model (ModelSEED/ProjectNotebooks): Pyruvate metabolism I: anaplerotic reactions, PEP
Organism: Elusimicrobium minutum Pei191
4 reactions and 4 genes.

1. (S)-Malate:NADP+ oxidoreductase(oxaloacetate-decarboxylating), EC 1.1.1.38
   NADP + L-Malate -> NADPH + CO2 + Pyruvate  (cytosol)
   Genes: peg.302

2. ATP:pyruvate,orthophosphate phosphotransferase, EC 2.7.9.1
   ATP + Phosphate + Pyruvate + H+ <-> PPi + AMP + Phosphoenolpyruvate  (cytosol)
   Genes: peg.351

3. ATP:pyruvate O2-phosphotransferase, EC 2.7.1.40
   ATP + Pyruvate <-> ADP + Phosphoenolpyruvate  (cytosol)
   Genes: peg.575

4. ATP:oxaloacetate carboxy-lyase (transphosphorylating), EC 4.1.1.49
   ATP + Oxaloacetate + H+ -> ADP + CO2 + Phosphoenolpyruvate  (cytosol)
   Genes: peg.781

Genes: peg.351, peg.302, peg.575, peg.781